L-aspartate biosynthesis in an organism or community that the file does not name
Subsystem of ccme_p (ZOROLOLO/Chroococcidiopsis_GEM), a genome-scale metabolic model of an organism or community that the file does not name. It holds 7 reactions and 2 genes.

reaction | equation | compartment | EC | gene rule | PMID
L-Aspartate:2-oxoglutarate aminotransferase | 2-Oxoglutarate + L-Aspartate <=> Oxaloacetate + L-Glutamate | cytosol | 2.6.1.1, 2.6.1.57, 2.6.1.27 | NZ_CP083761_1_3046 or NZ_CP083761_1_4112 | -
L-Phenylalanine:2-oxoglutarate aminotransferase | 2-Oxoglutarate + L-Phenylalanine <=> L-Glutamate + Phenylpyruvate | cytosol | 2.6.1.1, 2.6.1.57, 2.6.1.27 | NZ_CP083761_1_3046 or NZ_CP083761_1_4112 | -
L-Tyrosine:2-oxoglutarate aminotransferase | 2-Oxoglutarate + L-Tyrosine <=> L-Glutamate + p-hydroxyphenylpyruvate | cytosol | 2.6.1.1, 2.6.1.57, 2.6.1.27 | NZ_CP083761_1_3046 or NZ_CP083761_1_4112 | -
L-Cysteine:2-oxoglutarate aminotransferase | 2-Oxoglutarate + L-Cysteine <=> L-Glutamate + Mercaptopyruvate | cytosol | 2.6.1.1, 2.6.1.57, 2.6.1.27 | NZ_CP083761_1_3046 or NZ_CP083761_1_4112 | -
L-Cysteate:2-oxoglutarate aminotransferase | 2-Oxoglutarate + L-Cysteate <=> L-Glutamate + 3-Sulfopyruvate | cytosol | 2.6.1.1, 2.6.1.57, 2.6.1.27 | NZ_CP083761_1_3046 or NZ_CP083761_1_4112 | -
3-Sulfino-L-alanine:2-oxoglutarate aminotransferase | 2-Oxoglutarate + 3-Sulfinoalanine <=> L-Glutamate + 3-Sulfinopyruvate | cytosol | 2.6.1.1, 2.6.1.57, 2.6.1.27 | NZ_CP083761_1_3046 or NZ_CP083761_1_4112 | -
L-erythro-4-Hydroxyglutamate:2-oxoglutarate aminotransferase | 2-Oxoglutarate + (2S,4R)-2-amino-4-hydroxypentanedioate <=> L-Glutamate + (2R)-2-hydroxy-4-oxopentanedioate | cytosol | 2.6.1.1, 2.6.1.57, 2.6.1.27 | NZ_CP083761_1_3046 or NZ_CP083761_1_4112 | -